AGORA 1.03 Bacteroides ovatus SD CC 2a: NAD metabolism
Organism: Bacteroides ovatus SD CC 2a
15 reactions and 12 genes.

1. L-aspartate oxidase, EC 1.4.3.16, 1.4.3.2
   L-aspartate(1-) + H2O + O2 -> Hydrogen peroxide + Ammonium + Oxaloacetate  (cytosol)
   Genes: 702444.3.peg.336

2. L-aspartate oxidase, EC 1.5.99
   L-aspartate(1-) + Fumarate -> H+ + Iminoaspartate + Succinate  (cytosol)

3. quinolinate synthase, EC 2.5.1.72
   Dihydroxyacetone phosphate + Iminoaspartate -> 2 H2O + phosphate + quinolinate(2-)  (cytosol)
   Genes: 702444.3.peg.3739

4. Nicotinate-Nucleotide Diphosphorylase (Carboxylating), EC 2.4.2.19
   2 H+ + 5-Phospho-alpha-D-ribose 1-diphosphate + quinolinate(2-) -> CO2 + Nicotinate D-ribonucleotide + Diphosphate  (cytosol)
   Genes: 702444.3.peg.2110

5. Nicotinate-Nucleotide Adenylyltransferase, EC 2.7.7.1, 2.7.7.18
   ATP + H+ + Nicotinate D-ribonucleotide -> Deamino-NAD+ + Diphosphate  (cytosol)
   Genes: 702444.3.peg.4494

6. NAD synthase (nh3), EC 6.3.1.5, 6.3.5.1
   ATP + Deamino-NAD+ + Ammonium -> AMP + H+ + NAD+ + Diphosphate  (cytosol)
   Genes: 702444.3.peg.3606

7. NAD Synthase (Glutamine-Hydrolysing), EC 6.3.5.1
   ATP + Deamino-NAD+ + L-glutamine + H2O -> AMP + L-glutamate(1-) + H+ + NAD+ + Diphosphate  (cytosol)
   Genes: 702444.3.peg.3606

8. Nicotinate D-Ribonucleotide Phosphohydrolase, EC 3.1.3.-, 3.1.3.5
   H2O + Nicotinate D-ribonucleotide -> Nicotinate D-ribonucleoside + phosphate  (cytosol)
   Genes: (702444.3.peg.2615 and 702444.3.peg.2616) or 702444.3.peg.3994

9. nucleotide phosphatase, EC 2.4.2.1
   H+ + Nicotinate + alpha-D-Ribose 1-phosphate <-> Nicotinate D-ribonucleoside + phosphate  (cytosol)
   Genes: 702444.3.peg.4094 or 702444.3.peg.4341

10. L-aspartate oxidase, EC 1.4.3.16
   L-aspartate(1-) + O2 -> Hydrogen peroxide + H+ + Iminoaspartate  (cytosol)
   Genes: 702444.3.peg.336

11. L-aspartate oxidase
   L-aspartate(1-) + FMN -> Reduced FMN + H+ + Iminoaspartate  (cytosol)
   Genes: 702444.3.peg.336

12. NAD Kinase, EC 2.7.1.23
   ATP + NAD+ -> ADP + H+ + NADP+  (cytosol)
   Genes: 702444.3.peg.3097

13. NAD kinase (dTTP), EC 2.7.1.23
   dTTP + NAD+ -> dTDP + H+ + NADP+  (cytosol)
   Genes: 702444.3.peg.3097

14. NAPRTase, EC 2.4.2.11
   H+ + Nicotinate + 5-Phospho-alpha-D-ribose 1-diphosphate -> Nicotinate D-ribonucleotide + Diphosphate  (cytosol)
   Genes: 702444.3.peg.3719

15. Purine-Nucleoside Phosphorylase, EC 2.4.2, 2.4.2.1
   phosphate + N-Ribosylnicotinamide <-> H+ + Nicotinamide + alpha-D-Ribose 1-phosphate  (cytosol)
   Genes: 702444.3.peg.4094 or 702444.3.peg.4341